Reactions with no subsystem in an organism or community that the file does not name (part 4 of 8)
Subsystem of Aspergillus_iDU1756 (27410/27410-group-assigment-group_6_coool), a genome-scale metabolic model of an organism or community that the file does not name. It holds 1294 reactions and 1401 genes.

- Proton (energy metabolism) + 3-oxononanoyl-[acp] + NADPH <-> 3-hydroxynonanoyl-[acp] + NADP(+) in the cytoplasm. 3-oxoacyl-[acyl-carrier-protein] reductase, encoded by 1083843 or 1156802 or 1164884 or 1151842 or 1156934 or 180070 or 1163079 or 1116309 or 1130785 or 1116094 or 1185797 or 1098574 or 177736 or 1099425 or 1138702 or 1150605 or 46836 or 1084761 or 1159132 or 1188361 or 187979 or 1216457 or 1116571 or 1182587 or 1186463 or 1160998.
- 3-hydroxynonanoyl-[acp] <-> H2O + Non-2-enoyl-[acp] in the cytoplasm. Fatty-acid synthase, encoded by 1114420 or 1080257 or 1154267.
- Proton (energy metabolism) + NADPH + Non-2-enoyl-[acp] <-> Nonanoyl-[acp] + NADP(+) in the cytoplasm. Enoyl-ACP reductase, encoded by 1104944 or 1163079 or 1163078 or 1145751 or 1146458 or 1169239 or 1130281 or 1119988 or 1090423 or 1116571.
- Malonyl-[acp] + Nonanoyl-[acp] -> Acyl-carrier protein + CO2 + 3-oxoundecanoyl-[acp] in the cytoplasm. 3-oxoacyl-[acyl-carrier-protein] synthase, encoded by 1083843 or 1114420 or 1163079 or 1080257 or 45003 or 1169239 or 1130281 or 1090423 or 1116571 or 186883 or 1165581 or 1154267 or 1163078 or 1156802 or 1164884 or 1151842 or 1156934 or 180070 or 1116309 or 1130785 or 1116094 or 1185797 or 1098574 or 177736 or 1099425 or 1138702 or 1150605 or 46836 or 1084761 or 1159132 or 1188361 or 187979 or 1216457 or 1182587 or 1186463 or 1160998 or 1159560.
- Proton (energy metabolism) + NADPH + 3-oxoundecanoyl-[acp] <-> 3-hydroxyundecanoyl-[acp] + NADP(+) in the cytoplasm. 3-oxoacyl-[acyl-carrier-protein] reductase, encoded by 1083843 or 1156802 or 1164884 or 1151842 or 1156934 or 180070 or 1163079 or 1116309 or 1130785 or 1116094 or 1185797 or 1098574 or 177736 or 1099425 or 1138702 or 1150605 or 46836 or 1084761 or 1159132 or 1188361 or 187979 or 1216457 or 1116571 or 1182587 or 1186463 or 1160998.
- 3-hydroxyundecanoyl-[acp] <-> Undec-2-enoyl-[acp] + H2O in the cytoplasm. Fatty-acid synthase, encoded by 1114420 or 1080257 or 1154267.
- Proton (energy metabolism) + Undec-2-enoyl-[acp] + NADPH <-> Undecanoyl-[acp] + NADP(+) in the cytoplasm. Enoyl-ACP reductase, encoded by 1104944 or 1163079 or 1163078 or 1145751 or 1146458 or 1169239 or 1130281 or 1119988 or 1090423 or 1116571.
- Malonyl-[acp] + Undecanoyl-[acp] -> 3-oxotridecanoyl-[acp] + Acyl-carrier protein + CO2 in the cytoplasm. 3-oxoacyl-[acyl-carrier-protein] synthase, encoded by 1083843 or 1114420 or 1163079 or 1080257 or 45003 or 1169239 or 1130281 or 1090423 or 1116571 or 186883 or 1165581 or 1154267 or 1163078 or 1156802 or 1164884 or 1151842 or 1156934 or 180070 or 1116309 or 1130785 or 1116094 or 1185797 or 1098574 or 177736 or 1099425 or 1138702 or 1150605 or 46836 or 1084761 or 1159132 or 1188361 or 187979 or 1216457 or 1182587 or 1186463 or 1160998 or 1159560.
- Proton (energy metabolism) + 3-oxotridecanoyl-[acp] + NADPH <-> 3-hydroxytridecanoyl-[acp] + NADP(+) in the cytoplasm. 3-oxoacyl-[acyl-carrier-protein] reductase, encoded by 1083843 or 1156802 or 1164884 or 1151842 or 1156934 or 180070 or 1163079 or 1116309 or 1130785 or 1116094 or 1185797 or 1098574 or 177736 or 1099425 or 1138702 or 1150605 or 46836 or 1084761 or 1159132 or 1188361 or 187979 or 1216457 or 1116571 or 1182587 or 1186463 or 1160998.
- 3-hydroxytridecanoyl-[acp] <-> H2O + Tridec-2-enoyl-[acp] in the cytoplasm. Fatty-acid synthase, encoded by 1114420 or 1080257 or 1154267.
- Proton (energy metabolism) + NADPH + Tridec-2-enoyl-[acp] <-> Tridecanoyl-[acp] + NADP(+) in the cytoplasm. Enoyl-ACP reductase, encoded by 1104944 or 1163079 or 1163078 or 1145751 or 1146458 or 1169239 or 1130281 or 1119988 or 1090423 or 1116571.
- Tridecanoyl-[acp] + Malonyl-[acp] -> Acyl-carrier protein + CO2 + 3-oxopentadecanoyl-[acp] in the cytoplasm. 3-oxoacyl-[acyl-carrier-protein] synthase, encoded by 1083843 or 1114420 or 1163079 or 1080257 or 45003 or 1169239 or 1130281 or 1090423 or 1116571 or 186883 or 1165581 or 1154267 or 1163078 or 1156802 or 1164884 or 1151842 or 1156934 or 180070 or 1116309 or 1130785 or 1116094 or 1185797 or 1098574 or 177736 or 1099425 or 1138702 or 1150605 or 46836 or 1084761 or 1159132 or 1188361 or 187979 or 1216457 or 1182587 or 1186463 or 1160998 or 1159560.
- Proton (energy metabolism) + NADPH + 3-oxopentadecanoyl-[acp] <-> NADP(+) + 3-hydroxypentadecanoyl-[acp] in the cytoplasm. 3-oxoacyl-[acyl-carrier-protein] reductase, encoded by 1083843 or 1156802 or 1164884 or 1151842 or 1156934 or 180070 or 1163079 or 1116309 or 1130785 or 1116094 or 1185797 or 1098574 or 177736 or 1099425 or 1138702 or 1150605 or 46836 or 1084761 or 1159132 or 1188361 or 187979 or 1216457 or 1116571 or 1182587 or 1186463 or 1160998.
- 3-hydroxypentadecanoyl-[acp] <-> Pentadec-2-enoyl-[acp] + H2O in the cytoplasm. Fatty-acid synthase, encoded by 1114420 or 1080257 or 1154267.
- Proton (energy metabolism) + Pentadec-2-enoyl-[acp] + NADPH <-> Pentadecanoyl-[acp] + NADP(+) in the cytoplasm. Enoyl-ACP reductase, encoded by 1104944 or 1163079 or 1163078 or 1145751 or 1146458 or 1169239 or 1130281 or 1119988 or 1090423 or 1116571.
- Malonyl-[acp] + Pentadecanoyl-[acp] -> 3-oxoheptadecanoyl-[acp] + Acyl-carrier protein + CO2 in the cytoplasm. 3-oxoacyl-[acyl-carrier-protein] synthase, encoded by 1083843 or 1114420 or 1163079 or 1080257 or 45003 or 1169239 or 1130281 or 1090423 or 1116571 or 186883 or 1165581 or 1154267 or 1163078 or 1156802 or 1164884 or 1151842 or 1156934 or 180070 or 1116309 or 1130785 or 1116094 or 1185797 or 1098574 or 177736 or 1099425 or 1138702 or 1150605 or 46836 or 1084761 or 1159132 or 1188361 or 187979 or 1216457 or 1182587 or 1186463 or 1160998 or 1159560.
- Proton (energy metabolism) + 3-oxoheptadecanoyl-[acp] + NADPH <-> 3-hydroxyheptadecanoyl-[acp] + NADP(+) in the cytoplasm. 3-oxoacyl-[acyl-carrier-protein] reductase, encoded by 1083843 or 1156802 or 1164884 or 1151842 or 1156934 or 180070 or 1163079 or 1116309 or 1130785 or 1116094 or 1185797 or 1098574 or 177736 or 1099425 or 1138702 or 1150605 or 46836 or 1084761 or 1159132 or 1188361 or 187979 or 1216457 or 1116571 or 1182587 or 1186463 or 1160998.
- 3-hydroxyheptadecanoyl-[acp] <-> Heptadec-2-enoyl-[acp] + H2O in the cytoplasm. Fatty-acid synthase, encoded by 1114420 or 1080257 or 1154267.
- Proton (energy metabolism) + Heptadec-2-enoyl-[acp] + NADPH <-> NADP(+) + Heptadecanoyl-[acp] in the cytoplasm. Enoyl-ACP reductase, encoded by 1104944 or 1163079 or 1163078 or 1145751 or 1146458 or 1169239 or 1130281 or 1119988 or 1090423 or 1116571.
- Malonyl-[acp] + Heptadecanoyl-[acp] -> 3-oxononadecanoyl-[acp] + Acyl-carrier protein + CO2 in the cytoplasm. 3-oxoacyl-[acyl-carrier-protein] synthase, encoded by 1083843 or 1114420 or 1163079 or 1080257 or 45003 or 1169239 or 1130281 or 1090423 or 1116571 or 186883 or 1165581 or 1154267 or 1163078 or 1156802 or 1164884 or 1151842 or 1156934 or 180070 or 1116309 or 1130785 or 1116094 or 1185797 or 1098574 or 177736 or 1099425 or 1138702 or 1150605 or 46836 or 1084761 or 1159132 or 1188361 or 187979 or 1216457 or 1182587 or 1186463 or 1160998 or 1159560.
- Proton (energy metabolism) + 3-oxononadecanoyl-[acp] + NADPH <-> 3-hydroxynonadecanoyl-[acp] + NADP(+) in the cytoplasm. 3-oxoacyl-[acyl-carrier-protein] reductase, encoded by 1083843 or 1156802 or 1164884 or 1151842 or 1156934 or 180070 or 1163079 or 1116309 or 1130785 or 1116094 or 1185797 or 1098574 or 177736 or 1099425 or 1138702 or 1150605 or 46836 or 1084761 or 1159132 or 1188361 or 187979 or 1216457 or 1116571 or 1182587 or 1186463 or 1160998.
- 3-hydroxynonadecanoyl-[acp] <-> Nonadec-2-enoyl-[acp] + H2O in the cytoplasm. Fatty-acid synthase, encoded by 1114420 or 1080257 or 1154267.
- Proton (energy metabolism) + Nonadec-2-enoyl-[acp] + NADPH <-> Nonadecanoyl-[acp] + NADP(+) in the cytoplasm. Enoyl-ACP reductase, encoded by 1104944 or 1163079 or 1163078 or 1145751 or 1146458 or 1169239 or 1130281 or 1119988 or 1090423 or 1116571.
- Proton (energy metabolism) + Oxygen + Nonadecanoyl-[acp] + NADPH <-> 2 H2O + NADP(+) + Nonadecenoyl-[acp] in the cytoplasm. C190-CoA 9-desaturase, encoded by 1173782 or 1119402.
- Proton (energy metabolism) + Oxygen + NADPH + Nonadecenoyl-[acp] <-> 2 H2O + Nonadecadienoyl-[acp] + NADP(+) in the cytoplasm. C190-CoA 12-desaturase, encoded by 1184235 or 1108869.
- H2O + Nonadecadienoyl-[acp] -> Proton (energy metabolism) + Acyl-carrier protein + Nonadecadienoate in the cytoplasm. Acyl-ACP-hydrolase, encoded by 1163079.
- Coenzyme A + ATP + Nonadecadienoate -> Nonadecadienoyl-CoA + Pyrophosphate + Proton (energy metabolism) + AMP in the cytoplasm. Acyl-CoA synthetase, encoded by 1160752 or 1155851 or 1176408 or 1090892 or 1188233 or 1185548.
- 2 Proton (energy metabolism) + Propionyl-[acp] + 2 NADPH + Malonyl-[acp] -> Pentanoyl-[acp] + H2O + Acyl-carrier protein + CO2 + 2 NADP(+) in the cytoplasm. Fatty-acid synthase, encoded by 1114420 or 1080257 or 1154267.
- 2 Proton (energy metabolism) + Pentanoyl-[acp] + Malonyl-[acp] + 2 NADPH -> H2O + Heptanoyl-[acp] + Acyl-carrier protein + CO2 + 2 NADP(+) in the cytoplasm. Fatty-acid synthase, encoded by 1114420 or 1080257 or 1154267.
- 2 Proton (energy metabolism) + Malonyl-[acp] + Heptanoyl-[acp] + 2 NADPH -> H2O + CO2 + Acyl-carrier protein + Nonanoyl-[acp] + 2 NADP(+) in the cytoplasm. Fatty-acid synthase, encoded by 1114420 or 1080257 or 1154267.
- 2 Proton (energy metabolism) + Malonyl-[acp] + 2 NADPH + Nonanoyl-[acp] -> H2O + Acyl-carrier protein + Undecanoyl-[acp] + CO2 + 2 NADP(+) in the cytoplasm. Fatty-acid synthase, encoded by 1114420 or 1080257 or 1154267.
- 2 Proton (energy metabolism) + Malonyl-[acp] + 2 NADPH + Undecanoyl-[acp] -> H2O + Tridecanoyl-[acp] + Acyl-carrier protein + CO2 + 2 NADP(+) in the cytoplasm. Fatty-acid synthase, encoded by 1114420 or 1080257 or 1154267.
- 2 Proton (energy metabolism) + Tridecanoyl-[acp] + Malonyl-[acp] + 2 NADPH -> H2O + CO2 + Acyl-carrier protein + Pentadecanoyl-[acp] + 2 NADP(+) in the cytoplasm. Fatty-acid synthase, encoded by 1114420 or 1080257 or 1154267.
- 2 Proton (energy metabolism) + Malonyl-[acp] + 2 NADPH + Pentadecanoyl-[acp] -> H2O + CO2 + Acyl-carrier protein + 2 NADP(+) + Heptadecanoyl-[acp] in the cytoplasm. Fatty-acid synthase, encoded by 1114420 or 1080257 or 1154267.
- 2 Proton (energy metabolism) + Malonyl-[acp] + 2 NADPH + Heptadecanoyl-[acp] -> H2O + Nonadecanoyl-[acp] + Acyl-carrier protein + CO2 + 2 NADP(+) in the cytoplasm. Fatty-acid synthase, encoded by 1114420 or 1080257 or 1154267.
- Nonadecanoyl-[acp] + H2O -> Proton (energy metabolism) + Acyl-carrier protein + Nonadecanoate in the cytoplasm. Acyl-ACP-hydrolase, encoded by 1163079.
- Coenzyme A + ATP + Nonadecanoate -> Nonadecanoyl-CoA + Pyrophosphate + Proton (energy metabolism) + AMP in the cytoplasm. Acyl-CoA synthetase, encoded by 1160752 or 1155851 or 1176408 or 1090892 or 1188233 or 1185548.
- Proton (energy metabolism) + Octadecanoyl-[acp] + NADPH + Oxygen <-> 2 H2O + Octadecenoyl-[acp] + NADP(+) in the cytoplasm. stearoyl-CoA 9-desaturase, encoded by 1173782 or 1119402.
- Proton (energy metabolism) + Oxygen + NADPH + Octadecenoyl-[acp] <-> Octadecadienoyl-[acp] + 2 H2O + NADP(+) in the cytoplasm. stearoyl-CoA 12-desaturase, encoded by 1184235 or 1108869.
- Proton (energy metabolism) + Octadecadienoyl-[acp] + Oxygen + NADPH <-> Octadecatrienoyl-[acp] + 2 H2O + NADP(+) in the cytoplasm. stearoyl-CoA 15-desaturase, no gene assigned.
- Octadecatrienoyl-[acp] + H2O -> Proton (energy metabolism) + Acyl-carrier protein + Octadecatrienoate in the cytoplasm. Acyl-ACP-hydrolase, encoded by 1163079.
- Coenzyme A + ATP + Octadecatrienoate -> Proton (energy metabolism) + Pyrophosphate + AMP + Octadecatrienoyl-CoA in the cytoplasm. Acyl-CoA synthetase, encoded by 1160752 or 1155851 or 1176408 or 1090892 or 1188233 or 1185548.
- Proton (energy metabolism) + Oxygen + NADPH + Heptadecanoyl-[acp] <-> 2 H2O + NADP(+) + Heptadecenoyl-[acp] in the cytoplasm. C170-CoA 9-desaturase, no gene assigned.
- H2O + Heptadecenoyl-[acp] -> Proton (energy metabolism) + Heptadecenoate + Acyl-carrier protein in the cytoplasm. Acyl-ACP-hydrolase, encoded by 1163079.
- Heptadecenoate + Coenzyme A + ATP -> Proton (energy metabolism) + Pyrophosphate + Heptadecenoyl-CoA + AMP in the cytoplasm. Acyl-CoA synthetase, encoded by 1160752 or 1155851 or 1176408 or 1090892 or 1188233 or 1185548.
- Carnitine + Heptadecenoyl-CoA <-> Heptadecenoyl-carnitine + Coenzyme A in the cytoplasm. Carnitine O-acetyltransferase, encoded by 1147405 or 1168796.
- L-Serine + Heptadecenoyl-CoA -> Coenzyme A + 3-dehydrosphinganine(C19:1) + CO2 in the cytoplasm. Serine C-palmitoyltransferase, encoded by 1129917 and 1098132 and 1107881 and 1113010.
- Proton (energy metabolism) + 3-dehydrosphinganine(C19:1) + NADPH -> Sphinganine(C19:1) + NADP(+) in the cytoplasm. 3-dehydrosphinganine reductase, encoded by 1151842.
- Sphinganine(C19:1) + Octadecanoyl-CoA -> Cerebroside 1 + Coenzyme A in the cytoplasm. Ceramide synthase, encoded by 1178135.
- Cerebroside 1 + UDP-glucose -> Glucocerebroside 1 + UDP in the cytoplasm. 2-hydroxyacylsphingosine 1-beta-glucosyltransferase, encoded by 1120588.
- Proton (energy metabolism) + Oxygen + NADPH + Hexadecanoyl-[acp] <-> Hexadecenoyl-[acp] + 2 H2O + NADP(+) in the cytoplasm. C160-CoA 9-desaturase, encoded by 1173782 or 1119402.
- Proton (energy metabolism) + Hexadecenoyl-[acp] + NADPH + Oxygen <-> 2 H2O + Hexadecadienoyl-[acp] + NADP(+) in the cytoplasm. C160-CoA 12-desaturase, encoded by 1184235 or 1108869.
- H2O + Hexadecadienoyl-[acp] -> Proton (energy metabolism) + Acyl-carrier protein + Hexadecadienoate in the cytoplasm. Acyl-ACP-hydrolase, encoded by 1163079.
- Coenzyme A + ATP + Hexadecadienoate -> Hexadecadienoyl-CoA + Pyrophosphate + Proton (energy metabolism) + AMP in the cytoplasm. Acyl-CoA synthetase, encoded by 1160752 or 1155851 or 1176408 or 1090892 or 1188233 or 1185548.
- Hexadecadienoyl-CoA + Carnitine <-> Hexadecadienoyl-carnitine + Coenzyme A in the cytoplasm. Carnitine O-acetyltransferase, encoded by 1147405 or 1168796.
- Proton (energy metabolism) + Oxygen + NADPH + Tetradecanoyl-[acp] <-> 2 H2O + Tetradecenoyl-[acp] + NADP(+) in the cytoplasm. C160-CoA 9-desaturase, encoded by 1173782 or 1119402.
- H2O + Tetradecenoyl-[acp] -> Tetradecenoate + Proton (energy metabolism) + Acyl-carrier protein in the cytoplasm. Acyl-ACP-hydrolase, encoded by 1163079.
- Tetradecenoate + Coenzyme A + ATP -> Tetradecenoyl-CoA + Pyrophosphate + Proton (energy metabolism) + AMP in the cytoplasm. Acyl-CoA synthetase, encoded by 1160752 or 1155851 or 1176408 or 1090892 or 1188233 or 1185548.
- Tetradecenoyl-CoA + Carnitine <-> Tetradecenoyl-carnitine + Coenzyme A in the cytoplasm. Carnitine O-acetyltransferase, encoded by 1147405 or 1168796.
- ATP + Coenzyme A + Acetoacetate <-> Proton (energy metabolism) + Pyrophosphate + Acetoacetyl-CoA + AMP in the cytoplasm. Acetyl-CoA carboxylase (ACC) / biotin carboxylase, encoded by 1113654.
- 2 Acetyl-CoA <-> Coenzyme A + Acetoacetyl-CoA in the cytoplasm. Acetyl-CoA C-acetyltransferase, acetoacetyl-CoA thiolase, encoded by 1166458 or 1004906 or 1181495 or 1146641 or 1184692 or 1097906 or 1120387.
- ATP + Coenzyme A + Acetoacetate <-> Proton (energy metabolism) + Pyrophosphate + Acetoacetyl-CoA + AMP in the cytoplasm. Acetoacetate:CoA ligase (AMP-forming), encoded by 1113654 or 1169039. Closed in the default model.
- H2O + Acetyl-CoA + Acetoacetyl-CoA <-> 2 Proton (energy metabolism) + Coenzyme A + (S)-3-Hydroxy-3-methylglutaryl-CoA in the cytoplasm. 3-hydroxy-3-methylglutaryl coenzyme A synthase, encoded by 1106288 or 1134654.
- L-Serine + Proton (energy metabolism) + Cdp-diacylglycerol used for phosphatidylserine <-> CMP + Phosphatidylserine in the cytoplasm. Phosphatidylserine synthase, encoded by 1156674.
- L-Serine + Proton (energy metabolism) + Cdp-diacylglycerol used for phosphatidylethanolamine <-> CMP + Phosphatidylserine used for phosphatidylethanolamine in the cytoplasm. Phosphatidylserine synthase, encoded by 1156674.
- Phosphatidylserine used for phosphatidylethanolamine -> Phosphatidylethanolamine + CO2 in the cytoplasm. Phosphatidylserine decarboxylase, encoded by 1102463 or 1102983 or 188035 or 1131662 or 1153398 or 1080105 or 1155967 or 41614.
- Phosphatidylethanolamine -> 0.002 Eicosanoate + 0.282 Octadecadienoate + 0.065 Octadecatrienoate + 0.039 Hexadecadienoate + 0.03 Dodecanoate + 0.093 Octadecanoate + 0.24 Hexadecanoate + 0.001 Pentadecanoate + 0.046 Hexadecenoate + 0.041 Heptadecanoate + 0.015 Tetradecanoate + 0.011 Tetradecenoate + 0.135 Octadecenoate + Lysophosphatidylethanolamine in the cytoplasm. Phospholipase a2/lecithinase A/phosphatidase/phosphatidolipase/phospholipase a, encoded by 1106041 or 1110568 or 1168999 or 1120076 or 1146509.
- Dodecanoate + Coenzyme A + ATP -> Proton (energy metabolism) + Pyrophosphate + Dodecanoyl-CoA + AMP in the cytoplasm. Acyl-CoA synthetase, encoded by 1160752 or 1155851 or 1176408 or 1090892 or 1188233 or 1185548.
- Carnitine + Dodecanoyl-CoA <-> Coenzyme A + Dodecanoyl-carnitine in the cytoplasm. Carnitine O-acetyltransferase, encoded by 1147405 or 1168796.
- L-Serine + Proton (energy metabolism) + Cdp-diacylglycerol used for phosphatidylcholine <-> CMP + Phosphatidylserine used for phosphatidylcholine in the cytoplasm. Phosphatidylserine synthase, encoded by 1156674.
- Phosphatidylserine used for phosphatidylcholine -> Phosphatidylethanolamine used for phosphatidylcholine + CO2 in the cytoplasm. Phosphatidylserine decarboxylase, encoded by 1102463 or 1102983 or 188035 or 1131662 or 1153398 or 1080105 or 1155967 or 41614.
- Phosphatidylethanolamine used for phosphatidylcholine + S-Adenosyl-L-methionine, S-Adenosyl-L-methionine; Acylcarnitine -> Phosphatidyl-N-methylethanolamine + S-Adenosyl-L-homocysteine in the cytoplasm. Phosphatidylethanolamine N-methyltransferase, encoded by 1104512.
- Phosphatidyl-N-methylethanolamine + S-Adenosyl-L-methionine, S-Adenosyl-L-methionine; Acylcarnitine -> Phosphatidyl-N-dimethylethanolamine + S-Adenosyl-L-homocysteine in the cytoplasm. Methylene-fatty-acyl-phospholipid synthase, encoded by 1147788.
- Phosphatidyl-N-dimethylethanolamine + S-Adenosyl-L-methionine, S-Adenosyl-L-methionine; Acylcarnitine -> Phosphatidylcholine + S-Adenosyl-L-homocysteine in the cytoplasm. Methylene-fatty-acyl-phospholipid synthase, encoded by 1147788.
- Phosphatidylcholine -> 0.012 Eicosanoate + Lysophosphatidylcholine + 0.021 Octadecatrienoate + 0.018 Hexadecadienoate + 0.224 Hexadecanoate + 0.044 Tetradecanoate + 0.068 Octadecanoate + 0.039 Hexadecenoate + 0.308 Octadecadienoate + 0.048 Heptadecanoate + 0.01 Dodecanoate + 0.077 Tetradecenoate + 0.131 Octadecenoate in the cytoplasm. Phospholipase A2/lecithinase a/phosphatidase/phosphatidolipase/phospholipase A, encoded by 1106041 or 1110568 or 1168999 or 1120076 or 1146509.
- Coenzyme A + ATP + Tetradecanoate -> Proton (energy metabolism) + Pyrophosphate + Tetradecanoyl-CoA + AMP in the cytoplasm. Acyl-CoA synthetase, encoded by 1160752 or 1155851 or 1176408 or 1090892 or 1188233 or 1185548.
- Carnitine + Tetradecanoyl-CoA <-> Coenzyme A + Tetradecanoyl-carnitine in the cytoplasm. Carnitine O-acetyltransferase, encoded by 1147405 or 1168796.
- NAD(+) + Glycerol 3-phosphate <-> Proton (energy metabolism) + NADH + Glycerone phosphate in the cytoplasm. sn-Glycerol-3-phosphate:NAD+ 2-oxidoreductase, encoded by 1157643 or 1117161. Closed in the default model.
- Proton (energy metabolism) + CTP + Choline phosphate -> Pyrophosphate + CDP-choline in the cytoplasm. CTP:choline-phosphate cytidylyltransferase, encoded by 1113424.
- 1,2-diacyl-sn-glycerol (for Sterolesters) + CDP-choline -> CMP + Phosphatidylcholine + Proton (energy metabolism) in the cytoplasm. CDP-choline:1-alkyl-2-acetylglycerol cholinephosphotransferase, encoded by 1187872.
- Oxygen + myo-Inositol <-> Proton (energy metabolism) + H2O + D-Glucuronate in the cytoplasm. inositol oxygenase, encoded by 1166207.
- Proton (energy metabolism) + ATP + 1-Phosphatidyl-D-myo-inositol -> 1-Phosphatidyl-1D-myo-inositol 3-phosphate + ADP in the cytoplasm. 1-phosphatidylinositol 3-kinase/phosphoinositide 3-kinase, encoded by 1087617.
- ATP + 1-Phosphatidyl-D-myo-inositol <-> Proton (energy metabolism) + 1-Phosphatidyl-1D-myo-inositol 4-phosphate + ADP in the cytoplasm. phosphatidylinositol 4-kinase, encoded by 1149264.
- ATP + 1-Phosphatidyl-1D-myo-inositol 4-phosphate <-> Proton (energy metabolism) + 1-Phosphatidyl-D-myo-inositol 4,5-bisphosphate + ADP in the cytoplasm. 1-phosphatidylinositol-4-phosphate 5-kinase, encoded by 199607.
- Proton (energy metabolism) + NADPH + 3-dehydrosphinganine(C18) -> Sphinganine(C18) + NADP(+) in the cytoplasm. 3-dehydrosphinganine reductase, encoded by 1151842.
- Proton (energy metabolism) + Oxygen + Sphinganine(C18) + NADPH -> H2O + Phytosphingosine(C18) + NADP(+) in the cytoplasm. Sphingosine hydroxylase/ syringomycin response protein 2, encoded by 1182343.
- Octadecanoyl-CoA + Phytosphingosine(C18) -> Coenzyme A + Cerebrin 1(comp. A) in the cytoplasm. Ceramide synthase, encoded by 1178135.
- 2 NADPH + (S)-3-Hydroxy-3-methylglutaryl-CoA <-> Coenzyme A + (R)-Mevalonate + 2 NADP(+) in the cytoplasm. 3-hydroxy-3-methylglutaryl-coenzyme A (HMG-CoA) reductase isozyme, encoded by 1212687 or 1137906 or 1080271 or 1203931.
- ATP + (R)-Mevalonate -> Proton (energy metabolism) + (R)-5-Phosphomevalonate + ADP in the cytoplasm. Mevalonate kinase, encoded by 1186884.
- Isopentenyl diphosphate <-> Proton (energy metabolism) + Dimethylallyl diphosphate in the cytoplasm. Isopentenyl diphosphate:dimethylallyl diphosphate isomerase (IPP isomerase), encoded by 1148221.
- Dimethylallyl diphosphate + Isopentenyl diphosphate -> Pyrophosphate + Geranyl diphosphate in the cytoplasm. Prenyltransferase, encoded by 1129433 or 1135898 or 1153282 or 1178247 or 1159314 or 1114455 or 1179857 or 1130084 or 1175966 or 1120226 or 1155571 or 1091089 or 1126368.
- Isopentenyl diphosphate + Geranyl diphosphate -> Pyrophosphate + trans,trans-Farnesyl diphosphate in the cytoplasm. Farnesyl diphosphate synthetase (FPP synthetase), encoded by 1129433 or 1135898 or 1153282 or 1178247 or 1159314 or 1114455 or 1179857 or 1130084 or 1175966 or 1120226 or 1155571 or 1091089 or 1126368.
- Proton (energy metabolism) + NADPH + 2 trans,trans-Farnesyl diphosphate -> Squalene + NADP(+) + 2 Pyrophosphate in the cytoplasm. Squalene synthase, encoded by 1142917 or 1175289.
- 4-methylcholesta-8,24-diene-3-ol-4-carboxylate + NADP(+) -> Proton (energy metabolism) + NADPH + CO2 + 4-methylcholesta-8,24-diene-3-ol in the cytoplasm. R1192, encoded by 1183564.
- Proton (energy metabolism) + NADPH + 4-methylcholesta-8,24-diene-3-ol -> 4alpha-Methylzymosterol + NADP(+) in the cytoplasm. 4alpha-methylzymosterol:NADP+ 3-oxidoreductase, no gene assigned.
- 4alpha-Methylzymosterol -> Zymosterol in the cytoplasm. R1194, no gene assigned.
- Zymosterol + S-Adenosyl-L-methionine, S-Adenosyl-L-methionine; Acylcarnitine -> Proton (energy metabolism) + S-Adenosyl-L-homocysteine + Fecosterol in the cytoplasm. S-adenosyl-methionine delta-24-sterol-C-methyltransferase (ERG6), encoded by 1115470 or 1177606.
- Fecosterol <-> Episterol in the cytoplasm. C-8 sterol isomerase (ERG1), encoded by 1156469.
- Episterol -> 5,7,24(28)-Ergostatrienol in the cytoplasm. C-5 sterol desaturase (ERG3), encoded by 200430.
- 5,7,24(28)-Ergostatrienol + NADPH -> Proton (energy metabolism) + Ergosta-5,7,22,24-tetraenol + NADP(+) in the cytoplasm. C-22 sterol desaturase (ERG5), encoded by 1162192.
- Ergosta-5,7,22,24-tetraenol + NADPH -> Ergosterol + Proton (energy metabolism) + NADP(+) in the cytoplasm. C-24 sterol reductase (ERG4), encoded by 1087119.
- 1,2-diacyl-sn-glycerol (for Sterolesters) + Ergosterol -> Ergosterolester + Monoacylglycerol(for Sterolesters) in the cytoplasm. sterol O-acyltransferase, encoded by 1139873.
- H2O + Ergosterolester -> Ergosterol + 0.074 Hexadecanoate + 0.704 Octadecadienoate + Proton (energy metabolism) + 0.222 Octadecenoate in the cytoplasm. sterol esterase, encoded by 1110568 or 1120648.
- Hexadecanoate + Coenzyme A + ATP -> Proton (energy metabolism) + Pyrophosphate + Hexadecanoyl-CoA + AMP in the cytoplasm. Acyl-CoA synthetase, encoded by 1155851 or 1090892 or 1160752 or 1176408 or 1188233 or 1185548.
- Carnitine + Hexadecanoyl-CoA <-> Coenzyme A + Hexadecanoyl-carnitine in the cytoplasm. Carnitine O-acetyltransferase, encoded by 1147405 or 1168796.
- L-Serine + Hexadecanoyl-CoA -> Coenzyme A + 3-dehydrosphinganine(C18) + CO2 in the cytoplasm. Serine C-palmitoyltransferase, encoded by 1129917 and 1098132 and 1107881 and 1113010.
- Proton (energy metabolism) + Squalene + Oxygen + NADPH -> H2O + (S)-2,3-Epoxysqualene + NADP(+) in the cytoplasm. Squalene monooxygenase, encoded by 1125366.
- Glycerol + NADP(+) -> Glycerone (DHA/dihydroxyacetone) + Proton (energy metabolism) + NADPH in the cytoplasm. glycerol:NADP+ 2-oxidoreductase (glycerone-forming), encoded by 1108731.
- 3 Proton (energy metabolism) + 3 Oxygen + 3 NADPH + Lanosterol -> 4,4-Dimethyl-5alpha-cholesta-8,14,24-trien-3beta-ol + Formate + 4 H2O + 3 NADP(+) in the cytoplasm. sterol 14-demethylase, encoded by 1187492 or 1081653.
- 4,4-Dimethyl-5alpha-cholesta-8,14,24-trien-3beta-ol + NADPH -> NADP(+) + 4,4-Dimethyl-5alpha-cholesta-8,24-dien-3beta-ol in the cytoplasm. sterol 14-demethylase, encoded by 1101638 or 1188209.
- 3 Oxygen + 3 NADPH + 4,4-Dimethyl-5alpha-cholesta-8,24-dien-3beta-ol -> 4-methylcholesta-8,24-diene-3-ol-4-carboxylate + 4 H2O + 3 NADP(+) in the cytoplasm. C-4 sterol methyl oxidase (ERG25), encoded by 1141396.
- Sulfite + 3 NADPH <-> 3 H2O + H2S + 3 NADP(+) in the cytoplasm. Sulfite reductase, encoded by 1163951 and 1112086.
- H2S + O-Acetyl-L-serine -> Acetate + L-Cysteine in the cytoplasm. Cysteine synthase (cysB) (O-acetylserine sulfhydrylase), encoded by 1161364 or 1122523 or 1109016 or 1151104 or 1099760 or 1150772.
- Oxygen + 2 L-Cysteine -> Hydrogen peroxide + Cystine in the cytoplasm. Sulfhydryl oxidase (Sox), encoded by 1161305 or 1185893.
- NAD(+) + 2 L-Cysteine -> Cystine + NADH in the cytoplasm. Cystine reductase, no gene assigned.
- L-Cystathionine + H2O <-> 2-Oxobutanoate + NH3 + L-Cysteine in the cytoplasm. Cystathionine gamma-lyase, encoded by 1166426.
- ATP + transfer RNA + L-Cysteine -> Pyrophosphate + L-cysteinyl-tRNA(Cys) + AMP in the cytoplasm. L-cysteine:tRNA(Cys) ligase (AMP-forming), encoded by 1100308.
- 0.704 L-Leucine + 0.396 L-Isoleucine + 0.862 Glycine + 0.628 L-Aspartate + 30.489 H2O + 0.441 L-Proline + 1.033 L-Alanine + 0.205 L-Histidine + 0.209 L-Asparagine + 0.3 L-Glutamine + 0.628 L-Serine + 0.105 L-Methionine + 0.899 L-Glutamate + 0.126 L-Tryptophan + 0.651 L-Lysine + 39.729 ATP + 0.536 L-Valine + 0.413 L-Arginine + 0.205 L-Tyrosine + 0.079 L-Cysteine + 0.503 L-Threonine + 0.312 L-Phenylalanine -> 39.729 Orthophosphate + 39.729 ADP + protein in the cytoplasm. Protein synthesis, no gene assigned.
- 13.74 L-Alanine + 0.87 L-Leucine + 1.61 L-Histidine + 8.61 L-Asparagine + 46.5 L-Lysine + 0.98 L-Isoleucine + Glycine + 12.47 L-Aspartate + 0.38 L-Methionine + 0.58 L-Proline + 6.24 L-Tryptophan + 51.2 L-Glutamine + 44 L-Glutamate + 3.54 L-Valine + 3.44 L-Arginine + 5.36 L-Tyrosine + 5.03 L-Serine + 0.44 L-Phenylalanine + 8.82 L-Threonine + 5.53 L-Ornithine + L-Cysteine -> amino acids in the cytoplasm. Amino acid pool (mmol/g), no gene assigned.
- H2S + O-Acetyl-L-homoserine -> Acetate + L-Homocysteine in the cytoplasm. Cysteine synthase (O-acetylhomoserine sulfhydrylase), encoded by 1161364.
- S-Adenosyl-L-methionine, S-Adenosyl-L-methionine; Acylcarnitine + L-Homocysteine -> Proton (energy metabolism) + L-Methionine + S-Adenosyl-L-homocysteine in the cytoplasm. Homocysteine S-methyltransferase, encoded by 1120239.
- Proton (energy metabolism) + ATP + Sulfate -> Pyrophosphate + Adenylylsulfate in the cytoplasm. ATP sulfurylase, encoded by 1147237.
- ATP + Adenylylsulfate -> Proton (energy metabolism) + ADP + 3'-Phosphoadenylylsulfate in the cytoplasm. Adenylylsulfate kinase, encoded by 1129216 or 1147237 or 1082594.
- Proton (energy metabolism) + Nitrate + NADPH -> H2O + NADP(+) + Nitrite in the cytoplasm. Nitrate reductase (niaD), encoded by 1129386 or 1164591 or 1164593 or 1161140 or 1111393 or 1115814 or 50306 or 1104448.
- 5 Proton (energy metabolism) + 3 NADPH + Nitrite -> Ammonium hydroxide + H2O + 3 NADP(+) in the cytoplasm. Nitrite reductase, encoded by 1188839.
- Testosterone + NADP(+) -> Proton (energy metabolism) + NADPH + Androstenedione in the cytoplasm. testosterone:NADP+ 17-oxidoreductase, encoded by 1153084 or 186883.
- Proton (energy metabolism) + Nitrate + NADPH -> H2O + NADP(+) + Nitrite in the cytoplasm. Nitrate reductase (niaD), encoded by 1129386 or 1164591 or 1164593 or 1161140 or 1111393 or 1115814 or 50306 or 1104448. Closed in the default model.
- 5 Proton (energy metabolism) + 3 NADH + Nitrite -> 3 NAD(+) + Ammonium hydroxide + H2O in the cytoplasm. Nitrite reductase, encoded by 1188839.
- NAD(+) + D-Galactose -> Proton (energy metabolism) + D-Galactono-1,4-lactone + NADH in the cytoplasm. Galactose 1-dehydrogenase, encoded by 1145289.
- D-Galactono-1,4-lactone + H2O <-> D-Galactonate in the cytoplasm. 1,4-Lactonase (gamma-Lactonase), encoded by 1156935.
- D-Galactonate <-> 2-Dehydro-3-deoxy-D-galactonate + H2O in the cytoplasm. Galactonate dehydratase, encoded by 1154936.
- Proton (energy metabolism) + Nitrate + NADH -> NAD(+) + H2O + Nitrite in the cytoplasm. Nitrate reductase (niaD), encoded by 1129386.
- NAD(+) + L-Iditol -> Proton (energy metabolism) + L-Sorbose + NADH in the cytoplasm. L-Iditol 2-dehydrogenase (NAD-dependent sorbitol dehydrogenase), encoded by 1182390 or 1099233 or 1143012 or 1202347 or 1142184 or 1159458 or 1151300 or 1098598 or 1123897 or 1136712.
- ATP + Urea + H2O + CO2 <-> 2 Proton (energy metabolism) + Orthophosphate + ADP + Urea-1-carboxylate in the cytoplasm. Urea carboxylase, encoded by 1118030.
- 2 Proton (energy metabolism) + Urea + H2O -> 2 NH3 + CO2 in the cytoplasm. Urease, encoded by 1101311.
- Proton (energy metabolism) + Oxygen + Phenanthrene + NADH -> NAD(+) + H2O + 1-Phenanthrol in the cytoplasm. phenanthrene degradation, encoded by 1157253 or 1110828.
- NAD(+) + L-Rhamnofuranose -> Proton (energy metabolism) + L-Rhamnono-1,4-lactone + NADH in the cytoplasm. L-rhamnose 1-dehydrogenase, encoded by 1156231.
- Proton (energy metabolism) + Phenol + Oxygen + NADPH -> H2O + Catechol + NADP(+) in the cytoplasm. phenol,NADPH:oxygen oxidoreductase (2-hydroxylating), encoded by 1206422 or 1085687 or 1227951 or 1125146 or 1125300 or 1125079 or 52617 or 1210999 or 1159718 or 1157253.
- H2O + L-Rhamnono-1,4-lactone -> Proton (energy metabolism) + L-Rhamnonate in the cytoplasm. L-rhamnono-1,4-lactonase, encoded by 1181523.
- L-Rhamnonate -> 2-Dehydro-3-deoxy-L-rhamnonate + H2O in the cytoplasm. L-rhamnonate dehydratase, encoded by 1116274.
- 2-Dehydro-3-deoxy-L-rhamnonate -> Proton (energy metabolism) + Pyruvate + D-Lactaldehyde in the cytoplasm. 2-keto-3-deoxy-L-rhamnonate aldolase, encoded by 194527.
- L-rhamnulose 1-phosphate <-> D-Lactaldehyde + Glycerone phosphate in the cytoplasm. Rhamnulose phosphate aldolase, no gene assigned.
- Glycerone phosphate -> Orthophosphate + Methylglyoxal in the cytoplasm. Methylglyoxal synthase or non-enzymatic, no gene assigned.
- 0.002 Eicosanoyl-[acp] + 0.001 Pentadecanoyl-[acp] + 0.015 Tetradecanoyl-[acp] + 0.065 Octadecatrienoyl-[acp] + 0.046 Hexadecenoyl-[acp] + 0.03 Dodecanoyl-[acp] + Glycerone phosphate + 0.011 Tetradecenoyl-[acp] + 0.282 Octadecadienoyl-[acp] + 0.093 Octadecanoyl-[acp] + 0.041 Heptadecanoyl-[acp] + 0.039 Hexadecadienoyl-[acp] + 0.135 Octadecenoyl-[acp] + 0.24 Hexadecanoyl-[acp] -> 1-acyl-sn-glycerone phosphate used for phosphatidylethanolamine + Acyl-carrier protein in the cytoplasm. Glycerol-3-phosphate acyltransferase, encoded by 1188099 or 1141616.
- 1-acyl-sn-glycerone phosphate used for phosphatidylethanolamine + NADPH -> NADP(+) + 1-acyl-sn-glycerol-3-phosphate used for phosphatidylethanolamine in the cytoplasm. Acyldihydroxyacetonephosphate reductase/ acylglycerone-phosphate reductase, encoded by 1141435.
- 0.03 Dodecanoyl-[acp] + 0.002 Eicosanoyl-[acp] + 0.001 Pentadecanoyl-[acp] + 0.015 Tetradecanoyl-[acp] + 0.065 Octadecatrienoyl-[acp] + 0.046 Hexadecenoyl-[acp] + 0.011 Tetradecenoyl-[acp] + 1-acyl-sn-glycerol-3-phosphate used for phosphatidylethanolamine + 0.282 Octadecadienoyl-[acp] + 0.093 Octadecanoyl-[acp] + 0.041 Heptadecanoyl-[acp] + 0.039 Hexadecadienoyl-[acp] + 0.135 Octadecenoyl-[acp] + 0.24 Hexadecanoyl-[acp] -> Acyl-carrier protein + Phosphatidate used for phosphatidylethanolamine in the cytoplasm. 1-acylglycerol-3-phosphate acyltransferase, encoded by 40328 or 202096 or 1110568 or 1131244.
- CTP + Phosphatidate used for phosphatidylethanolamine <-> Pyrophosphate + Cdp-diacylglycerol used for phosphatidylethanolamine in the cytoplasm. Cdp-diacylglycerol synthetase (phosphatidate cytidylyltransferase ), encoded by 1174341.
- 0.25 Cdp-diacylglycerol used for cardiolipin + 0.25 Cdp-diacylglycerol used for phosphatidylserine + 0.25 Cdp-diacylglycerol used for phosphatidylcholine + 0.25 Cdp-diacylglycerol used for phosphatidylethanolamine -> CDP-diacylglycerol in the cytoplasm. Artificial reaction for TGDMIPC, no gene assigned.
- CDP-diacylglycerol + myo-Inositol -> CMP + 1-Phosphatidyl-D-myo-inositol in the cytoplasm. Phosphatidylinositol synthase, encoded by 1102469.
- 1-Phosphatidyl-D-myo-inositol + H2O -> 1,2-diacyl-sn-glycerol (for Sterolesters) + 2 Proton (energy metabolism) + 1L-myo-Inositol 1-phosphate in the cytoplasm. 1-Phosphatidyl-D-myo-inositol inositolphosphohydrolase, encoded by 1118174.
- D-Glucose 6-phosphate <-> 1L-myo-Inositol 1-phosphate in the cytoplasm. Myo-inositol-1-phosphate synthase, encoded by 54854.
- 1L-myo-Inositol 1-phosphate + H2O -> myo-Inositol + Orthophosphate in the cytoplasm. Myo-inositol-1(or 4)-monophosphatase, encoded by 1186511.
- NAD(+) + myo-Inositol -> Proton (energy metabolism) + 2-inosose + NADH in the cytoplasm. myo-inositol 2-dehydrogenase, encoded by 1124368.
- 1,2-diacyl-sn-glycerol (for Sterolesters) + CTP -> Proton (energy metabolism) + CDP + Phosphatidate used for phosphatidylcholine in the cytoplasm. diacylglycerol kinase (CTP), encoded by 1215206.
- Reduced thioredoxin + CDP -> dCDP + Oxidized thioredoxin + H2O in the cytoplasm. Ribonucleotide reductase, small subunit (alt), beta chain, encoded by 1116124 and 1125889.